Primary bile acid biosynthesis in Kitasatospora setae (strain ATCC 33774 / DSM 43861 / JCM 3304 / KCC A-0304 / NBRC 14216 / KM-6054)
Subsystem of Path2Models BMID000000141454, a genome-scale metabolic model of Kitasatospora setae (strain ATCC 33774 / DSM 43861 / JCM 3304 / KCC A-0304 / NBRC 14216 / KM-6054). It holds 4 reactions and 3 genes.
The model assigns no subsystems; reactions are grouped by the KEGG pathway of their KEGG reaction, so a group may be only a fragment of its pathway. Arrows are two-way because the pipeline did not curate directions.

- (25R)-3alpha,7alpha-dihydroxy-5beta-cholestan-26-oyl-CoA(4-) <=> (25S)-3α,7α-dihydroxy-5β-cholestanoyl-CoA in the intracellular. 3alpha,7alpha-dihydroxy-5beta-cholestanoyl-CoA 25-epimerase (EC 5.1.99.4), encoded by KSE_18920 or MetaCyc_GJFD_1879_MONOMER.
- (25R)-3alpha,7alpha,12alpha-trihydroxy-5beta-cholestan-26-oyl-CoA(4-) <=> (25S)-3α,7α,12α-trihydroxy-5β-cholestanoyl-CoA in the intracellular. 3alpha,7alpha,12alpha-trihydroxy-5beta-cholestan-26-oyl-CoA 25-epimerase (EC 5.1.99.4), encoded by KSE_18920 or MetaCyc_GJFD_1879_MONOMER.
- glycocholate + H2O <=> glycine + cholate in the intracellular. Glycocholate amidohydrolase (EC 3.5.1.24), encoded by KSE_12560.
- H2O + Taurocholate <=> taurine + cholate in the intracellular. Taurocholate amidohydrolase (EC 3.5.1.24), encoded by KSE_12560.

Genes: KSE_18920, MetaCyc_GJFD_1879_MONOMER, KSE_12560